halo_metacycmodel_100 (Halo-GEM): UMP biosynthesis II
Organism: an organism that the file does not name
5 reactions and 6 genes.

- (S)-dihydroorotate + H2O <=> N-carbamoyl-L-aspartate + H+ in the system. dihydroorotase;dihydrooratase (EC 3.5.2.3), encoded by TD01GL000039 or TD01GL001902.
- carbamoyl phosphate + L-aspartate <=> N-carbamoyl-L-aspartate + H+ + phosphate in the system. aspartate carbamoyltransferase;aspartate transcarbamylase (EC 2.1.3.2), encoded by TD01GL000039.
- 2 ATP + L-glutamine + hydrogencarbonate + H2O => 2 ADP + carbamoyl phosphate + L-glutamate + 2 H+ + phosphate in the system. carbamoyl phosphate synthase;carbamoyl-phosphate synthetase;carbamoyl phosphate synthetase;glutamine-dependent carbamoyl-phosphate synthase;carbamoyl-phosphate synthase (glutamine-hydrolysing) (EC 6.3.5.5), encoded by TD01GL000039 or TD01GL000350 or TD01GL000351.
- orotidine 5'-phosphate + H+ => CO2 + UMP in the system. orotidine-5'-phosphate decarboxylase;orotidine 5'-phosphate decarboxylase (EC 4.1.1.23), encoded by TD01GL001254.
- orotidine 5'-phosphate + diphosphate <=> orotate + 5-phospho-alpha-D-ribose 1-diphosphate in the system. orotate phosphoribosyltransferase (EC 2.4.2.10), encoded by TD01GL003764.

Genes: TD01GL000039, TD01GL001902, TD01GL000350, TD01GL000351, TD01GL001254, TD01GL003764